SRR9206475.asm1 (Gibbons-Lab/2021_microbiome_course_data): Transport, Outer Membrane
Organism: an organism or community that the file does not name
38 reactions and 8 genes.
The model file names no subsystems; reactions are grouped by the subsystem or pathway that their identifiers have in BiGG, VMH, KEGG or MetaCyc, so a group may be only a fragment of its pathway.

1. 1,4-alpha-D-glucan transport via diffusion (extracellular to periplasm) irreversible, EC 2.4.1.161
   1,4-alpha-D-glucan [extracellular space] -> 1,4-alpha-D-glucan [periplasm]
   MetaNetX MNXR94694

2. 2 5 diketo D gluconate transport via diffusion  extracellular to periplasm
   2,5-diketo-D-gluconate [extracellular space] <-> 2,5-diketo-D-gluconate [periplasm]

3. 3-methylbutanoic acid transport via diffusion (extracellular to periplasm)
   3-Methylbutanoic acid [extracellular space] <-> 3-Methylbutanoic acid [periplasm]
   MetaNetX MNXR94918

4. 4 Oxopentanoate transport via diffusion
   4 Oxopentanoate [extracellular space] <-> 4 Oxopentanoate [periplasm]

5. Ampicilin transport  extracellular
   Ampicillin [extracellular space] <-> Ampicillin [periplasm]

6. Arsenate transporter (extracellular to periplasm)
   Arsenate [extracellular space] <-> Arsenate [periplasm]
   MetaNetX MNXR96076

7. L Carnosine transport via diffusion  extracellular to periplasm
   L-Carnosine [extracellular space] <-> L-Carnosine [periplasm]

8. Chloramphenicol transport via TolC system
   Chloramphenicol [periplasm] + H+ [periplasm] -> Chloramphenicol [extracellular space] + H+ [cytosol]
   Genes: k141_598_8 or (k141_266_71 and k141_534_12) or (k141_266_71 and k141_825_21) or (k141_266_71 and k141_534_12 and k141_825_20)
   MetaNetX MNXR96809

9. Co transport via diffusion (extracellular to periplasm)
   Carbon monoxide [extracellular space] <-> Carbon monoxide [periplasm]
   Genes: none (spontaneous)
   MetaNetX MNXR96863

10. Cupper transport via ton system  extracellular
   Copper [extracellular space] + H+ [periplasm] -> Copper [periplasm] + H+ [cytosol]
   Genes: k141_825_133

11. Doxorubicin transport via TolC system
   Doxorubicin [periplasm] + H+ [periplasm] -> Doxorubicin [extracellular space] + H+ [cytosol]
   Genes: (k141_266_71 and k141_534_12) or (k141_266_71 and k141_825_21)
   MetaNetX MNXR97761

12. Ferric-dicitrate transport via ton system (extracellular)
   Fe(III)dicitrate [extracellular space] + H+ [periplasm] -> Fe(III)dicitrate [periplasm] + H+ [cytosol]
   Genes: k141_714_119 or k141_825_133
   MetaNetX MNXR99509

13. Fe-enterobactin transport via ton system (extracellular)
   Fe-enterobactin [extracellular space] + H+ [periplasm] -> Fe-enterobactin [periplasm] + H+ [cytosol]
   Genes: k141_714_119 and k141_825_133
   MetaNetX MNXR99549

14. Fusidic acid transport via TolC system
   Fusidic acid [periplasm] + H+ [periplasm] -> Fusidic acid [extracellular space] + H+ [cytosol]
   Genes: (k141_266_71 and k141_534_12) or (k141_266_71 and k141_825_21)
   MetaNetX MNXR99718

15. Bicarbonate transport via diffusion (extracellular to periplasm)
   Bicarbonate [extracellular space] <-> Bicarbonate [periplasm]
   Rhea 28695, 28696; MetaNetX MNXR100484

16. Heptanoate transport via diffusion  extracellular to periplasm
   Heptanoate [extracellular space] -> Heptanoate [periplasm]

17. MaltoseMaltotriose transport via diffusion (extracellular to periplasm) irreversible
   Maltose [extracellular space] -> Maltose [periplasm]
   Rhea 33171, 33172; MetaNetX MNXR101364

18. M xylene  outer membrane porin transport
   M-Xylene [extracellular space] <-> M-Xylene [periplasm]
   MetaNetX MNXR101794

19. 7 Phenylheptanoic acid transport via diffusion  extracellular to periplasm
   7 Phenylheptanoic acid [extracellular space] -> 7 Phenylheptanoic acid [periplasm]

20. 6 Phenylhexanoic transport via diffusion  extracellular to periplasm
   6 Phenylhexanoic acid [extracellular space] -> 6 Phenylhexanoic acid [periplasm]

21. 8 Phenyloctanoic acid transport via diffusion  extracellular to periplasm
   8 Phenyloctanoic acid [extracellular space] -> 8 Phenyloctanoic acid [periplasm]

22. 5 Phenylvaleric acid transport via diffusion  extracellular to periplasm
   5 phenylvaleric acid [extracellular space] -> 5 phenylvaleric acid [periplasm]

23. Pentanoate transport via diffusion (extracellular to periplasm)
   Pentanoate [extracellular space] <-> Pentanoate [periplasm]
   MetaNetX MNXR103320

24. P xylene  outer membrane porin transport
   P-methyltoluene [extracellular space] <-> P-methyltoluene [periplasm]
   MetaNetX MNXR103388

25. R 3 Hydroxy acid transport diffusion C70  extracellular to periplasm
   3 hydroxyheptanoic acid [periplasm] <-> 3 hydroxyheptanoic acid [extracellular space]

26. R 3 Hydroxyphenyl acid transport diffusion C50  extracellularperiplasm
   3 Hydroxy 5 phenylpentanoic acic [periplasm] <-> 3 Hydroxy 5 phenylpentanoic acic [extracellular space]

27. R 3 Hydroxyphenyl acid transport diffusion C60  extracellularperiplasm
   3 Hydroxy 6 phenylhexanoic acid [periplasm] <-> 3 Hydroxy 6 phenylhexanoic acid [extracellular space]

28. R 3 Hydroxyphenyl acid transport diffusion C70  extracellularperiplasm
   3 Hydroxy 7 phenylheptanoic acid [periplasm] <-> 3 Hydroxy 7 phenylheptanoic acid [extracellular space]

29. R 3 Hydroxyphenyl acid transport diffusion C80  extracellularperiplasm
   3 Hydroxy 8 phenyloctanoic acid [periplasm] <-> 3 Hydroxy 8 phenyloctanoic acid [extracellular space]

30. Salmochelin S4 Fe III transport via ton system extracellular
   H+ [periplasm] + Salmochelin-S4-Fe-III [extracellular space] -> H+ [cytosol] + Salmochelin-S4-Fe-III [periplasm]
   Genes: k141_714_115
   MetaNetX MNXR104258

31. Siroheme ton dependend transport system  extracellular to periplasm
   H+ [periplasm] + Siroheme [extracellular space] -> H+ [cytosol] + Siroheme [periplasm]
   Genes: k141_825_133

32. Trinitrotoluene transport via diffusion  extracellular to periplasm  irreversible
   2 4 6 Trinitrotoluene [extracellular space] -> 2 4 6 Trinitrotoluene [periplasm]

33. Toluene  outer membrane porin transport
   Toluene [extracellular space] <-> Toluene [periplasm]
   MetaNetX MNXR104917

34. Tetracycline transport via TolC system
   H+ [periplasm] + Tetracycline [periplasm] -> H+ [cytosol] + Tetracycline [extracellular space]
   Genes: k141_598_8 or (k141_266_71 and k141_534_12) or (k141_266_71 and k141_825_21) or (k141_266_71 and k141_534_12 and k141_825_20)
   MetaNetX MNXR104977

35. Novobiocin transport via diffusion (extracellular to periplasm)
   Novobiocin [extracellular space] <-> Novobiocin [periplasm]
   Genes: none (spontaneous)
   Rhea 35175, 35176; MetaNetX MNXR102008

36. Novobiocin transport via TolC system
   H+ [periplasm] + Novobiocin [periplasm] -> H+ [cytosol] + Novobiocin [extracellular space]
   Genes: (k141_266_71 and k141_534_12) or (k141_266_71 and k141_825_21)
   MetaNetX MNXR102009

37. Protoheme transport irreversible out via diffusion (periplasm to extracellular)
   Protoheme [periplasm] -> Protoheme [extracellular space]
   MetaNetX MNXR102625

38. Heme ton dependend transport system  extracellular to periplasm
   H+ [periplasm] + Protoheme [extracellular space] -> H+ [cytosol] + Protoheme [periplasm]
   Genes: k141_825_133